One subsystem of 1309.331 (emmamglass/Bacterial_Pathogens_GENRE_Database), a genome-scale metabolic model of Streptococcus mutans: 16 reactions and 19 genes.
The model file names no subsystems; reactions are grouped by the subsystem or pathway that their identifiers have in BiGG, VMH, KEGG or MetaCyc, so a group may be only a fragment of its pathway.
Identifiers like mpal:BO218_11365 are KEGG genes, often of other species, which seem to stand in for this genome's matching genes.

reaction | equation | compartment | EC | gene rule | PMID
Rxnbwi-19.X | ATP + NAD <-> NADP + ADP + H+ | cytosol | 2.7.1.23 | smu:SMU_1045c | -
Maleamate Amidohydrolase | Maleate + NH3 <-> Maleamate + H2O | cytosol | 3.5.1.107 | mpal:BO218_11365 | -
NAD diphosphatase | H2O + NAD -> AMP + 2 H+ + Nicotinamide ribonucleotide | cytosol | 3.6.1.22, 3.6.1.9 | smut:SMUGS5_03775 | -
Atp:Nicotinamide-Nucleotide Adenylyltransferase, Nucleus | ATP + Nicotinamide ribonucleotide <-> NAD + PPi | cytosol | 2.7.7.1, 2.7.7.18 | smf:Smon_0517 or tbv:H9L17_07660 or smu:SMU_1799 or mul:MUL_3692 or obj:EIO64_03080 | -
ATP:N-ribosylnicotinamide 5'-phosphotransferase | N-Ribosylnicotinamide + ATP <-> ADP + H+ + Nicotinamide ribonucleotide | cytosol | 2.7.1.22 | smf:Smon_0517 | -
Nicotinamide ribonucleotide phosphohydrolase | H2O + Nicotinamide ribonucleotide <-> Phosphate + N-Ribosylnicotinamide | cytosol | 3.1.3.5 | bih:BIP78_1623 or paee:R70331_06225 or llm:llmg_0192 | -
N-Ribosylnicotinamide:orthophosphate ribosyltransferase | Phosphate + N-Ribosylnicotinamide <-> Nicotinamide + H+ + Ribose 1-phosphate | cytosol | 2.4.2.1 | smc:SmuNN2025_0824 or smc:SmuNN2025_0826 | -
Nicotinamidase | H2O + Nicotinamide <-> NH3 + Niacin | cytosol | 3.5.1.19, 3.5.1.4 | tep:TepRe1_1603 | -
Nicotinate D-ribonucleoside:orthophosphate ribosyltransferase | Nicotinate D-ribonucleoside + Phosphate <-> Niacin + H+ + Ribose 1-phosphate | cytosol | 2.4.2.1 | smc:SmuNN2025_0824 or smc:SmuNN2025_0826 | -
Nicotinate Phosphoribosyltransferase | PPi + Nicotinate ribonucleotide <-> PRPP + Niacin | cytosol | 2.4.2.11 | aaxa:NCTC10138_01451 or smut:SMUGS5_02000 | -
Nicotinamide-D-ribonucleotide amidohydrolase | H2O + Nicotinamide ribonucleotide <-> NH3 + Nicotinate ribonucleotide | cytosol | 3.5.1.42 | smu:SMU_2086 | -
Atp:Nicotinamide-Nucleotide Adenylyltransferase, Nucleus | Nicotinate ribonucleotide + ATP -> Deamido-NAD + PPi | cytosol | 2.7.7.1, 2.7.7.18 | smf:Smon_0517 or tbv:H9L17_07660 or smu:SMU_1799 or mul:MUL_3692 or obj:EIO64_03080 | -
Nad(+) Synthetase | ATP + NH3 + Deamido-NAD -> NAD + PPi + AMP + 2 H+ | cytosol | 6.3.1.5, 6.3.5.1 | smj:SMULJ23_1522 | -
Deamino-NAD+ nucleotidohydrolase | H2O + Deamido-NAD <-> AMP + 2 H+ + Nicotinate ribonucleotide | cytosol | 3.6.1.22, 3.6.1.9 | smut:SMUGS5_03775 | -
Nicotinate D-ribonucleotide phosphohydrolase | H2O + Nicotinate ribonucleotide -> Phosphate + Nicotinate D-ribonucleoside | cytosol | 3.1.3.5 | bih:BIP78_1623 or paee:R70331_06225 or llm:llmg_0192 | -
2,6-dihydroxypseudooxynicotinehydrolase | 2,6-Dihydroxypseudooxynicotine + H2O <-> 4-Methylaminobutyrate + 2,6-Dihydroxypyridine + H+ | cytosol | 3.7.1.-, 3.7.1.19 | rop:ROP_27470 | -

Genes: smf:Smon_0517, tbv:H9L17_07660, smu:SMU_1799, mul:MUL_3692, obj:EIO64_03080, smj:SMULJ23_1522, smc:SmuNN2025_0824, smc:SmuNN2025_0826, tep:TepRe1_1603, bih:BIP78_1623, paee:R70331_06225, llm:llmg_0192, smu:SMU_1045c, aaxa:NCTC10138_01451, smut:SMUGS5_02000, mpal:BO218_11365, smut:SMUGS5_03775, rop:ROP_27470, smu:SMU_2086

Subsystem: Nicotinate and nicotinamide metabolism